Pathway: Purine metabolism - Francisella tularensis subsp. novicida F6168
KEGG pathway ftd00230
Organism: Francisella tularensis subsp. novicida F6168 (Prokaryotes > Bacteria > other Gammaproteobacteria > Francisella)
The steps and any description are KEGG's general ones. This genome's genes are matched to them by orthology.
Class: Metabolism > Nucleotide metabolism

De novo purine biosynthesis, PRPP + glutamine => IMP (module M00048, complete in this genome)
1) 5-Phospho-alpha-D-ribose 1-diphosphate + L-Glutamine => 5-Phosphoribosylamine. 5-Phosphoribosylamine + Diphosphate + L-Glutamate <=> L-Glutamine + 5-Phospho-alpha-D-ribose 1-diphosphate + H2O (R01072, EC 2.4.2.14). Catalysed by amidophosphoribosyltransferase: purF (AS84_788).
2) 5-Phosphoribosylamine => 5'-Phosphoribosylglycinamide. ATP + 5-Phosphoribosylamine + Glycine <=> ADP + Orthophosphate + 5'-Phosphoribosylglycinamide (R04144, EC 6.3.4.13). Catalysed by fusion protein PurCD: purD (AS84_279).
3) 5'-Phosphoribosylglycinamide => 5'-Phosphoribosyl-N-formylglycinamide. 10-Formyltetrahydrofolate + 5'-Phosphoribosylglycinamide <=> Tetrahydrofolate + 5'-Phosphoribosyl-N-formylglycinamide (R04325, EC 2.1.2.2). Catalysed by phosphoribosylglycinamide formyltransferase 1: AS84_278. Alternatively: Formate + ATP + 5'-Phosphoribosylglycinamide <=> ADP + Orthophosphate + 5'-Phosphoribosyl-N-formylglycinamide (R06974, EC 6.3.1.21). Catalysed by phosphoribosylglycinamide formyltransferase 2: purT (AS84_742).
4) 5'-Phosphoribosyl-N-formylglycinamide => 2-(Formamido)-N1-(5'-phosphoribosyl)acetamidine. ATP + 5'-Phosphoribosyl-N-formylglycinamide + L-Glutamine + H2O <=> ADP + Orthophosphate + 2-(Formamido)-N1-(5'-phosphoribosyl)acetamidine + L-Glutamate (R04463, EC 6.3.5.3). Catalysed by phosphoribosylformylglycinamidine synthase: purL (AS84_789).
5) 2-(Formamido)-N1-(5'-phosphoribosyl)acetamidine => Aminoimidazole ribotide. ATP + 2-(Formamido)-N1-(5'-phosphoribosyl)acetamidine <=> ADP + Orthophosphate + Aminoimidazole ribotide (R04208, EC 6.3.3.1). Catalysed by phosphoribosylformylglycinamidine cyclo-ligase: purM (AS84_280).
6) Aminoimidazole ribotide => 5-Carboxyamino-1-(5-phospho-D-ribosyl)imidazole. ATP + Aminoimidazole ribotide + HCO3- <=> ADP + Orthophosphate + 5-Carboxyamino-1-(5-phospho-D-ribosyl)imidazole (R07404, EC 6.3.4.18). Catalysed by 5-(carboxyamino)imidazole ribonucleotide synthase: purK (AS84_274).
7) 5-Carboxyamino-1-(5-phospho-D-ribosyl)imidazole <=> 1-(5-Phospho-D-ribosyl)-5-amino-4-imidazolecarboxylate (R07405, EC 5.4.99.18). Catalysed by 5-(carboxyamino)imidazole ribonucleotide mutase: purE (AS84_276).
8) 1-(5-Phospho-D-ribosyl)-5-amino-4-imidazolecarboxylate <=> 1-(5'-Phosphoribosyl)-5-amino-4-(N-succinocarboxamide)-imidazole. ATP + 1-(5-Phospho-D-ribosyl)-5-amino-4-imidazolecarboxylate + L-Aspartate <=> ADP + Orthophosphate + 1-(5'-Phosphoribosyl)-5-amino-4-(N-succinocarboxamide)-imidazole (R04591, EC 6.3.2.6). Catalysed by fusion protein PurCD: purD.
9) 1-(5'-Phosphoribosyl)-5-amino-4-(N-succinocarboxamide)-imidazole <=> 1-(5'-Phosphoribosyl)-5-amino-4-imidazolecarboxamide. 1-(5'-Phosphoribosyl)-5-amino-4-(N-succinocarboxamide)-imidazole <=> Fumarate + 1-(5'-Phosphoribosyl)-5-amino-4-imidazolecarboxamide (R04559, EC 4.3.2.2). Catalysed by adenylosuccinate lyase: purB (AS84_796).
10) 1-(5'-Phosphoribosyl)-5-amino-4-imidazolecarboxamide => 1-(5'-Phosphoribosyl)-5-formamido-4-imidazolecarboxamide. 10-Formyltetrahydrofolate + 1-(5'-Phosphoribosyl)-5-amino-4-imidazolecarboxamide <=> Tetrahydrofolate + 1-(5'-Phosphoribosyl)-5-formamido-4-imidazolecarboxamide (R04560, EC 2.1.2.3). Catalysed by phosphoribosylaminoimidazolecarboxamide formyltransferase / IMP cyclohydrolase: purH (AS84_536).
11) 1-(5'-Phosphoribosyl)-5-formamido-4-imidazolecarboxamide <=> IMP. IMP + H2O <=> 1-(5'-Phosphoribosyl)-5-formamido-4-imidazolecarboxamide (R01127, EC 3.5.4.10). Catalysed by phosphoribosylaminoimidazolecarboxamide formyltransferase / IMP cyclohydrolase: purH.

Guanine ribonucleotide biosynthesis, IMP => GDP,GTP (module M00050, complete in this genome)
1) IMP => Xanthosine 5'-phosphate. IMP + NAD+ + H2O <=> Xanthosine 5'-phosphate + NADH + H+ (R01130, EC 1.1.1.205). Catalysed by IMP dehydrogenase: guaB (AS84_7).
2) Xanthosine 5'-phosphate => GMP. ATP + Xanthosine 5'-phosphate + Ammonia <=> AMP + Diphosphate + GMP (R01230, EC 6.3.5.2). Catalysed by GMP synthase (glutamine-hydrolysing): guaA (AS84_1664). Alternatively: ATP + Xanthosine 5'-phosphate + L-Glutamine + H2O <=> AMP + Diphosphate + GMP + L-Glutamate (R01231, EC 6.3.5.2). Catalysed by GMP synthase (glutamine-hydrolysing): guaA.
3) GMP <=> GDP. ATP + GMP <=> ADP + GDP (R00332, EC 2.7.4.8). Catalysed by guanylate kinase: gmk (AS84_1851).
4) GDP <=> GTP. ATP + GDP <=> ADP + GTP (R00330, EC 2.7.4.6). Catalysed by nucleoside-diphosphate kinase: ndk (AS84_436).

Adenine ribonucleotide biosynthesis, IMP => ADP,ATP (module M00049, complete in this genome)
1) IMP => N6-(1,2-Dicarboxyethyl)-AMP. GTP + IMP + L-Aspartate <=> GDP + Orthophosphate + N6-(1,2-Dicarboxyethyl)-AMP (R01135, EC 6.3.4.4). Catalysed by adenylosuccinate synthase: purA (AS84_535).
2) N6-(1,2-Dicarboxyethyl)-AMP => AMP. N6-(1,2-Dicarboxyethyl)-AMP <=> Fumarate + AMP (R01083, EC 4.3.2.2). Catalysed by adenylosuccinate lyase: purB.
3) AMP <=> ADP. ATP + AMP <=> 2 ADP (R00127, EC 2.7.4.3). Catalysed by adenylate kinase: adk (AS84_1371).
4) ADP <=> ATP. ATP + NDP <=> ADP + Nucleoside triphosphate (R00331, EC 2.7.4.6). Catalysed by nucleoside-diphosphate kinase: ndk.

Deoxyribonucleotide biosynthesis, ADP/GDP/CDP/UDP => dATP/dGTP/dCTP/dUTP (module M00053, complete in this genome)
1) ADP => dADP. dADP + Thioredoxin disulfide + H2O <=> Thioredoxin + ADP (R02017, EC 1.17.4.1). Catalysed by ribonucleoside-diphosphate reductase alpha chain: AS84_1548; ribonucleoside-diphosphate reductase beta chain: AS84_1545.
2) dADP <=> dATP. ATP + dADP <=> ADP + dATP (R01137, EC 2.7.4.6). Catalysed by nucleoside-diphosphate kinase: ndk.
3) New starting compound: GDP => dGDP. dGDP + Thioredoxin disulfide + H2O <=> GDP + Thioredoxin (R02019, EC 1.17.4.1). Catalysed by ribonucleoside-diphosphate reductase alpha chain: AS84_1548; ribonucleoside-diphosphate reductase beta chain: AS84_1545.
4) dGDP <=> dGTP. ATP + dGDP <=> ADP + dGTP (R01857, EC 2.7.4.6). Catalysed by nucleoside-diphosphate kinase: ndk.
5) New starting compound: CDP => dCDP. dCDP + Thioredoxin disulfide + H2O <=> Thioredoxin + CDP (R02024, EC 1.17.4.1). Catalysed by ribonucleoside-diphosphate reductase alpha chain: AS84_1548; ribonucleoside-diphosphate reductase beta chain: AS84_1545.
6) dCDP => dCTP. ATP + dCDP <=> ADP + dCTP (R02326, EC 2.7.4.6). Catalysed by nucleoside-diphosphate kinase: ndk.
7) New starting compound: UDP => dUDP. dUDP + Thioredoxin disulfide + H2O <=> Thioredoxin + UDP (R02018, EC 1.17.4.1). Catalysed by ribonucleoside-diphosphate reductase alpha chain: AS84_1548; ribonucleoside-diphosphate reductase beta chain: AS84_1545.
8) dUDP => dUTP. ATP + dUDP <=> ADP + dUTP (R02331, EC 2.7.4.6). Catalysed by nucleoside-diphosphate kinase: ndk.

Further reactions
Adenosine => Inosine. Adenosine + H2O <=> Inosine + Ammonia (R01560, EC 3.5.4.4). Catalysed by adenosine deaminase: AS84_1846; purine-nucleoside/S-methyl-5'-thioadenosine phosphorylase / adenosine deaminase: AS84_1447.
Inosine <=> Hypoxanthine. Inosine + Orthophosphate <=> Hypoxanthine + alpha-D-Ribose 1-phosphate (R01863, EC 2.4.2.1). Catalysed by purine-nucleoside phosphorylase: deoD (AS84_1872); purine-nucleoside/S-methyl-5'-thioadenosine phosphorylase / adenosine deaminase: AS84_1447.
Guanosine <=> Guanine. Guanosine + Orthophosphate <=> Guanine + alpha-D-Ribose 1-phosphate (R02147, EC 2.4.2.1). Catalysed by purine-nucleoside phosphorylase: deoD; purine-nucleoside/S-methyl-5'-thioadenosine phosphorylase / adenosine deaminase: AS84_1447.
D-Ribose 5-phosphate => 5-Phospho-alpha-D-ribose 1-diphosphate. ATP + D-Ribose 5-phosphate <=> AMP + 5-Phospho-alpha-D-ribose 1-diphosphate (R01049, EC 2.7.6.1). Catalysed by ribose-phosphate pyrophosphokinase: prs (AS84_1516).
1-(5'-Phosphoribosyl)-5-amino-4-imidazolecarboxamide <=> 5-Amino-4-imidazolecarboxyamide. 1-(5'-Phosphoribosyl)-5-amino-4-imidazolecarboxamide + Diphosphate <=> 5-Amino-4-imidazolecarboxyamide + 5-Phospho-alpha-D-ribose 1-diphosphate (R04378, EC 2.4.2.7). Catalysed by adenine phosphoribosyltransferase: apt (AS84_857).
Hypoxanthine => IMP. IMP + Diphosphate <=> Hypoxanthine + 5-Phospho-alpha-D-ribose 1-diphosphate (R01132, EC 2.4.2.8). Catalysed by hypoxanthine phosphoribosyltransferase: hpt (AS84_534).
Adenine <=> Deoxyadenosine. Deoxyadenosine + Orthophosphate <=> Adenine + 2-Deoxy-D-ribose 1-phosphate (R02557, EC 2.4.2.1). Catalysed by purine-nucleoside phosphorylase: deoD.
dAMP <=> dADP. ATP + dAMP <=> ADP + dADP (R01547, EC 2.7.4.3). Catalysed by adenylate kinase: adk.
Deoxyadenosine => Deoxyinosine. Deoxyadenosine + H2O <=> Deoxyinosine + Ammonia (R02556, EC 3.5.4.4). Catalysed by adenosine deaminase: AS84_1846.
Deoxyinosine <=> Hypoxanthine. Deoxyinosine + Orthophosphate <=> Hypoxanthine + 2-Deoxy-D-ribose 1-phosphate (R02748, EC 2.4.2.1). Catalysed by purine-nucleoside phosphorylase: deoD.
AMP <=> Adenine. AMP + Diphosphate <=> Adenine + 5-Phospho-alpha-D-ribose 1-diphosphate (R00190, EC 2.4.2.7). Catalysed by adenine phosphoribosyltransferase: apt.
Adenosine <=> Adenine. Adenosine + Orthophosphate <=> Adenine + alpha-D-Ribose 1-phosphate (R01561, EC 2.4.2.1). Catalysed by purine-nucleoside phosphorylase: deoD; purine-nucleoside/S-methyl-5'-thioadenosine phosphorylase / adenosine deaminase: AS84_1447.
Xanthine => Xanthosine 5'-phosphate. Xanthosine 5'-phosphate + Diphosphate <=> Xanthine + 5-Phospho-alpha-D-ribose 1-diphosphate (R02142, EC 2.4.2.8). Catalysed by hypoxanthine phosphoribosyltransferase: hpt.
Xanthosine <=> Xanthine. Xanthosine + Orthophosphate <=> Xanthine + alpha-D-Ribose 1-phosphate (R02297, EC 2.4.2.1). Catalysed by purine-nucleoside phosphorylase: deoD.
P1,P4-Bis(5'-adenosyl)tetraphosphate => ADP. P1,P4-Bis(5'-adenosyl)tetraphosphate + H2O <=> 2 ADP (R00125, EC 3.6.1.41). Catalysed by bis(5'-nucleosyl)-tetraphosphatase (symmetrical): apaH (AS84_117).
Guanine => GMP. GMP + Diphosphate <=> Guanine + 5-Phospho-alpha-D-ribose 1-diphosphate (R01229, EC 2.4.2.8). Catalysed by hypoxanthine phosphoribosyltransferase: hpt.
dGTP => dGMP. dGTP + H2O <=> dGMP + Diphosphate (R01855, EC 3.6.1.-). Catalysed by XTP/dITP diphosphohydrolase: rdgB (AS84_1032).
dGMP <=> dGDP. ATP + dGMP <=> ADP + dGDP (R02090, EC 2.7.4.8). Catalysed by guanylate kinase: gmk.
N6-Succino-2-amino-2'-deoxyadenylate => dZMP. N6-Succino-2-amino-2'-deoxyadenylate <=> dZMP + Fumarate (R12851, EC 4.3.2.2). Catalysed by adenylosuccinate lyase: purB.
dZMP => dZDP. dZMP + ATP <=> dZDP + ADP (R12852, EC 2.7.4.8). Catalysed by guanylate kinase: gmk.
dZDP => dZTP. dZDP + ATP <=> dZTP + ADP (R12853, EC 2.7.4.6). Catalysed by nucleoside-diphosphate kinase: ndk.
Deoxyguanosine <=> Guanine. Deoxyguanosine + Orthophosphate <=> Guanine + 2-Deoxy-D-ribose 1-phosphate (R01969, EC 2.4.2.1). Catalysed by purine-nucleoside phosphorylase: deoD.
dGTP => Deoxyguanosine. dGTP + H2O <=> Deoxyguanosine + Triphosphate (R01856, EC 3.1.5.1). Catalysed by dGTPase: dgt (AS84_44).
GTP => Guanosine 3'-diphosphate 5'-triphosphate. ATP + GTP <=> AMP + Guanosine 3'-diphosphate 5'-triphosphate (R00429, EC 2.7.6.5). Catalysed by GTP pyrophosphokinase: AS84_983; GTP diphosphokinase / guanosine-3',5'-bis(diphosphate) 3'-diphosphatase: spoT (AS84_1319).
Guanosine 3'-diphosphate 5'-triphosphate <=> Guanosine 3',5'-bis(diphosphate). Guanosine 3'-diphosphate 5'-triphosphate + H2O <=> Guanosine 3',5'-bis(diphosphate) + Orthophosphate (R03409, EC 3.6.1.11, 3.6.1.40). Catalysed by exopolyphosphatase / guanosine-5'-triphosphate,3'-diphosphate pyrophosphatase: AS84_1096.
Guanosine 3',5'-bis(diphosphate) <=> GDP. Guanosine 3',5'-bis(diphosphate) + H2O <=> GDP + Diphosphate (R00336, EC 3.1.7.2). Catalysed by GTP diphosphokinase / guanosine-3',5'-bis(diphosphate) 3'-diphosphatase: spoT.
IDP <=> ITP. ATP + IDP <=> ADP + ITP (R00722, EC 2.7.4.6). Catalysed by nucleoside-diphosphate kinase: ndk.
ITP => IMP. ITP + H2O <=> IMP + Diphosphate (R00720, EC 3.6.1.66). Catalysed by XTP/dITP diphosphohydrolase: rdgB.
alpha-D-Ribose 1-phosphate <=> D-Ribose 5-phosphate (R01057, EC 5.4.2.2, 5.4.2.7). Catalysed by phosphoglucomutase: pgm (AS84_172); phosphopentomutase: deoB (AS84_891).
XTP => Xanthosine 5'-phosphate. XTP + H2O <=> Xanthosine 5'-phosphate + Diphosphate (R02720, EC 3.6.1.66). Catalysed by XTP/dITP diphosphohydrolase: rdgB.
dIDP <=> dITP. ATP + dIDP <=> ADP + dITP (R03530, EC 2.7.4.6). Catalysed by nucleoside-diphosphate kinase: ndk.
dITP => 2'-Deoxyinosine 5'-phosphate. dITP + H2O <=> 2'-Deoxyinosine 5'-phosphate + Diphosphate (R03531, EC 3.6.1.66). Catalysed by XTP/dITP diphosphohydrolase: rdgB.
Sulfate => Adenylyl sulfate. ATP + Sulfate <=> Diphosphate + Adenylyl sulfate (R00529, EC 2.7.7.4). Catalysed by sulfate adenylyltransferase subunit 1: cysN (AS84_1605); sulfate adenylyltransferase subunit 2: cysD (AS84_1600).
Adenylyl sulfate => 3'-Phosphoadenylyl sulfate. ATP + Adenylyl sulfate <=> ADP + 3'-Phosphoadenylyl sulfate (R00509, EC 2.7.1.25). Catalysed by adenylylsulfate kinase: cysC (AS84_1606).

Modules complete in this genome
De novo purine biosynthesis, PRPP + glutamine => IMP (M00048)
Adenine ribonucleotide biosynthesis, IMP => ADP,ATP (M00049)
Guanine ribonucleotide biosynthesis, IMP => GDP,GTP (M00050)
Deoxyribonucleotide biosynthesis, ADP/GDP/CDP/UDP => dATP/dGTP/dCTP/dUTP (M00053)
PRPP biosynthesis, ribose-5P => PRPP (M00005)
